Cardiolipin Biosynthesis CL(22:5(4Z,7Z,10Z,13Z,16Z)/22:5(4Z,7Z,10Z,13Z,16Z)/22:5(4Z,7Z,10Z,13Z,16Z)/22:5(4Z,7Z,10Z,13Z,16Z)) (SMP0072392, PW073408)

Organism: Mus musculus
Category: Metabolite Pathway / Metabolic
Propagated by homology from SMP0029973

Summary:
Cardiolipin (CL) is an important component of the inner mitochondrial membrane where it constitutes about 20% of the total lipid composition. It is essential for the optimal function of numerous enzymes that are involved in mitochondrial energy metabolism (Wikipedia). Cardiolipin biosynthesis occurs mainly in the mitochondria, but there also exists an alternative synthesis route for CDP-diacylglycerol that takes place in the endoplasmic reticulum. This second route may supplement this pathway. All membrane-localized enzymes are coloured dark green in the image. First, dihydroxyacetone phosphate (or glycerone phosphate) from glycolysis is used by the cytosolic enzyme glycerol-3-phosphate dehydrogenase [NAD(+)] to synthesize sn-glycerol 3-phosphate. Second, the mitochondrial outer membrane enzyme glycerol-3-phosphate acyltransferase esterifies an acyl-group to the sn-1 position of sn-glycerol 3-phosphate to form 1-acyl-sn-glycerol 3-phosphate (lysophosphatidic acid or LPA). Third, the enzyme 1-acyl-sn-glycerol-3-phosphate acyltransferase converts LPA into phosphatidic acid (PA or 1,2-diacyl-sn-glycerol 3-phosphate) by esterifying an acyl-group to the sn-2 position of the glycerol backbone. PA is then transferred to the inner mitochondrial membrane to continue cardiolipin synthesis. Fourth, magnesium-dependent phosphatidate cytidylyltransferase catalyzes the conversion of PA into CDP-diacylglycerol. Fifth, CDP-diacylglycerol--glycerol-3-phosphate 3-phosphatidyltransferase synthesizes phosphatidylglycerophosphate (PGP). Sixth, phosphatidylglycerophosphatase and protein-tyrosine phosphatase dephosphorylates PGP to form phosphatidylglycerol (PG). Last, cardiolipin synthase catalyzes the synthesis of cardiolipin by transferring a phosphatidyl group from a second CDP-diacylglycerol to PG. It requires a divalent metal cation cofactor.

Proteins:
Glycerol-3-phosphate acyltransferase 1, mitochondrial (Gpam, Q61586); Phosphatidylglycerophosphatase and protein-tyrosine phosphatase 1 (Ptpmt1, Q66GT5); CDP-diacylglycerol--glycerol-3-phosphate 3-phosphatidyltransferase, mitochondrial (Pgs1, Q8BHF7); Phosphatidate cytidylyltransferase 2 (Cds2, Q99L43); 1-acyl-sn-glycerol-3-phosphate acyltransferase epsilon (Agpat5, Q9D1E8); Cardiolipin synthase (CMP-forming) (Crls1, Q80ZM8); Glycerol-3-phosphate dehydrogenase [NAD(+)], cytoplasmic (Gpd1, P13707)

Metabolites:
CDP-DG(22:5(4Z,7Z,10Z,13Z,16Z)/22:5(4Z,7Z,10Z,13Z,16Z)); CL(22:5(4Z,7Z,10Z,13Z,16Z)/22:5(4Z,7Z,10Z,13Z,16Z)/22:5(4Z,7Z,10Z,13Z,16Z)/22:5(4Z,7Z,10Z,13Z,16Z)); Coenzyme A; Cytidine monophosphate; Cytidine triphosphate; Dihydroxyacetone phosphate; Glycerol 3-phosphate; Hydrogen Ion; LPA(22:5(4Z,7Z,10Z,13Z,16Z)/0:0); NAD; NADH; Osbondoyl-CoA; PA(22:5(4Z,7Z,10Z,13Z,16Z)/22:5(4Z,7Z,10Z,13Z,16Z)); PG(22:5(4Z,7Z,10Z,13Z,16Z)/22:5(4Z,7Z,10Z,13Z,16Z)); PGP(22:5(4Z,7Z,10Z,13Z,16Z)/22:5(4Z,7Z,10Z,13Z,16Z)); Phosphate; Pyrophosphate; Water

Reactions and transport:
1. NADH + Dihydroxyacetone phosphate + Hydrogen Ion => NAD + Glycerol 3-phosphate; catalyst: Glycerol-3-phosphate dehydrogenase [NAD(+)], cytoplasmic (Gpd1)
2. Osbondoyl-CoA + Glycerol 3-phosphate => Coenzyme A + LPA(22:5(4Z,7Z,10Z,13Z,16Z)/0:0); catalyst: Glycerol-3-phosphate acyltransferase 1, mitochondrial (Gpam)
3. Osbondoyl-CoA + LPA(22:5(4Z,7Z,10Z,13Z,16Z)/0:0) => Coenzyme A + PA(22:5(4Z,7Z,10Z,13Z,16Z)/22:5(4Z,7Z,10Z,13Z,16Z)); catalyst: 1-acyl-sn-glycerol-3-phosphate acyltransferase epsilon (Agpat5)
4. Transport: PA(22:5(4Z,7Z,10Z,13Z,16Z)/22:5(4Z,7Z,10Z,13Z,16Z)) [Mitochondrial Outer Membrane] => PA(22:5(4Z,7Z,10Z,13Z,16Z)/22:5(4Z,7Z,10Z,13Z,16Z)) [Mitochondrial Inner Membrane]
5. Cytidine triphosphate + PA(22:5(4Z,7Z,10Z,13Z,16Z)/22:5(4Z,7Z,10Z,13Z,16Z)) => CDP-DG(22:5(4Z,7Z,10Z,13Z,16Z)/22:5(4Z,7Z,10Z,13Z,16Z)) + Pyrophosphate; catalyst: Phosphatidate cytidylyltransferase 2 (Cds2); EC 2.7.7.41
6. CDP-DG(22:5(4Z,7Z,10Z,13Z,16Z)/22:5(4Z,7Z,10Z,13Z,16Z)) + Glycerol 3-phosphate => Cytidine monophosphate + PGP(22:5(4Z,7Z,10Z,13Z,16Z)/22:5(4Z,7Z,10Z,13Z,16Z)); catalyst: CDP-diacylglycerol--glycerol-3-phosphate 3-phosphatidyltransferase, mitochondrial (Pgs1); EC 2.7.8.5
7. Water + PGP(22:5(4Z,7Z,10Z,13Z,16Z)/22:5(4Z,7Z,10Z,13Z,16Z)) => Phosphate + PG(22:5(4Z,7Z,10Z,13Z,16Z)/22:5(4Z,7Z,10Z,13Z,16Z)); catalyst: Phosphatidylglycerophosphatase and protein-tyrosine phosphatase 1 (Ptpmt1)
8. CDP-DG(22:5(4Z,7Z,10Z,13Z,16Z)/22:5(4Z,7Z,10Z,13Z,16Z)) + PG(22:5(4Z,7Z,10Z,13Z,16Z)/22:5(4Z,7Z,10Z,13Z,16Z)) => Cytidine monophosphate + CL(22:5(4Z,7Z,10Z,13Z,16Z)/22:5(4Z,7Z,10Z,13Z,16Z)/22:5(4Z,7Z,10Z,13Z,16Z)/22:5(4Z,7Z,10Z,13Z,16Z)); catalyst: Cardiolipin synthase (CMP-forming) (Crls1)

Linked pathways:
Glycolysis via Dihydroxyacetone phosphate

References:
PMID 22409430